35814.53 (emmamglass/ProbioticsAndWomensHealth): Pyrimidine metabolism
Organism: Bordetella holmesii
48 reactions and 48 genes.
The model file names no subsystems; reactions are grouped by the subsystem or pathway that their identifiers have in BiGG, VMH, KEGG or MetaCyc, so a group may be only a fragment of its pathway.
The model names genes by KEGG entries, such as bho:D560_3112. These are probably homologs, not this organism's own genes.

1. CARBPSYN-RXN, EC 6.3.5.5
   H2O + 2 ATP + L-Glutamine + H2CO3 → 2 ADP + Phosphate + L-Glutamate + 2 H+ + Carbamoylphosphate  (cytosol)
   Genes: bho:D560_3112 or haxi:HAALTHF_04080n or bhm:D558_3091

2. ASPCARBTRANS-RXN, EC 2.1.3.2
   L-Aspartate + Carbamoylphosphate → Phosphate + H+ + N-Carbamoyl-L-aspartate  (cytosol)
   Genes: bhz:ACR54_04129 or bho:D560_3164

3. Dihydroorotase, EC 3.5.2.3
   N-Carbamoyl-L-aspartate + H+ ⇌ S-Dihydroorotate + H2O  (cytosol)
   Genes: bho:D560_2161 or bho:D560_1968 or bhz:ACR54_04128

4. (S)-dihydroorotate:quinone oxidoreductase, EC 1.3.5.2
   S-Dihydroorotate + Chinone ⇌ Orotate + Quinol  (cytosol)
   Genes: bho:D560_0275

5. OPRT, EC 2.4.2.10
   PPi + H+ + Orotidylic acid ⇌ PRPP + Orotate  (cytosol)
   Genes: bho:D560_1798

6. UMP diphosphorylase, EC 2.4.2.9
   Uracil + PRPP → PPi + H+ + UMP  (cytosol)
   Genes: bho:D560_3023

7. Rxnqt-4150, EC 3.1.3.5
   H2O + UMP → Uridine + Phosphate  (cytosol)
   Genes: mdv:C5Q96_06450 or bho:D560_3705 or nmk:CHR53_23625 or vpn:A21D_00711

8. Cytidine Deaminase, EC 3.5.4.5
   H2O + H+ + Cytidine ⇌ NH3 + Uridine  (cytosol)
   Genes: dau:Daud_2046

9. Ump Kinase, EC 2.7.4.14, 2.7.4.22, 2.7.4.4
   ATP + H+ + UMP ⇌ ADP + UDP  (cytosol)
   Genes: bho:D560_3500 or bho:D560_2487

10. 5'-Nucleotidase (Dcmp), EC 3.1.3.-, 3.1.3.5
   dCMP + H2O → Deoxycytidine + Phosphate  (cytosol)
   Genes: mdv:C5Q96_06450 or bho:D560_3705 or nmk:CHR53_23625 or vpn:A21D_00711

11. Deoxycytidine aminohydrolase, EC 3.5.4.14, 3.5.4.5
   H2O + H+ + Deoxycytidine ⇌ NH3 + Deoxyuridine  (cytosol)
   Genes: dau:Daud_2046

12. deoxyuridine:orthophosphate 2-deoxy-D-ribosyltransferase, EC 2.4.2.1, 2.4.2.23, 2.4.2.3
   Deoxyuridine + Phosphate ⇌ Uracil + deoxyribose-1-phosphate  (cytosol)
   Genes: apv:Apar_0977

13. Uracil,Fmnh2:Oxygen Oxidoreductase (Uracil Hydroxylating, Ring-Opening), EC 1.14.99.46
   O2 + Uracil + FMNH2 → (2Z)-3-(carbamoylamino)prop-2-eneperoxoic acid + FMN  (cytosol)
   Genes: psts:E05_28760

14. Cytidine-5'-Monophosphate Phosphohydrolase, EC 3.1.3.5, 3.1.3.91
   H2O + CMP → Cytidine + Phosphate  (cytosol)
   Genes: mdv:C5Q96_06450 or bho:D560_3705 or nmk:CHR53_23625 or vpn:A21D_00711

15. ODCase, EC 4.1.1.23
   Orotidylic acid + H+ → CO2 + UMP  (cytosol)
   Genes: bho:D560_0378

16. 2',3'-Cyclic UMP 3'-nucleotidohydrolase, EC 3.1.4.16
   2',3'-Cyclic UMP + H2O ⇌ 3'-UMP + H+  (cytosol)
   Genes: nmk:CHR53_23625 or vpn:A21D_00711

17. 3'-nucleotidase (3'-UMP), EC 3.1.3.6
   H2O + 3'-UMP → Phosphate + Uridine  (cytosol)
   Genes: nmk:CHR53_23625 or vpn:A21D_00711

18. 2',3'-Cyclic CMP 3'-nucleotidohydrolase, EC 3.1.4.16
   2',3'-Cyclic CMP + H2O ⇌ 3'-CMP + H+  (cytosol)
   Genes: nmk:CHR53_23625 or vpn:A21D_00711

19. 3'-nucleotidase (3'-cMP), EC 3.1.3.6
   H2O + 3'-CMP → Phosphate + Cytidine  (cytosol)
   Genes: nmk:CHR53_23625 or vpn:A21D_00711

20. ATP:UDP phosphotransferase, EC 2.7.4.6
   ATP + UDP ⇌ ADP + UTP  (cytosol)
   Genes: bho:D560_0698

21. CTP aminohydrolase, EC 3.5.4.13
   H2O + CTP + H+ ⇌ UTP + NH3  (cytosol)
   Genes: bho:D560_0514

22. CTP synthase, EC 6.3.4.2
   H2O + ATP + L-Glutamine + UTP → ADP + Phosphate + L-Glutamate + CTP + 2 H+  (cytosol)
   Genes: bho:D560_2364

23. ATP:CDP phosphotransferase, EC 2.7.4.6
   ATP + CDP ⇌ ADP + CTP  (cytosol)
   Genes: bho:D560_0698

24. Utp:Ammonia Ligase (Adp-Forming), EC 6.3.4.2
   ATP + NH3 + UTP → ADP + Phosphate + CTP + 2 H+  (cytosol)
   Genes: bho:D560_2364

25. Atp:2'-Deoxy-5-Hydroxymethylcytidine-5'-Diphosphate Phosphotransferase, EC 2.7.4.6
   2'-Deoxy-5-hydroxymethylcytidine-5'-diphosphate + ATP ⇌ 2'-Deoxy-5-hydroxymethylcytidine-5'-triphosphate + ADP  (cytosol)
   Genes: bho:D560_0698

26. Dihydropyrimidinase, EC 3.5.2.2
   Hydrouracil + H2O ⇌ H+ + 3-Ureidopropanoate  (cytosol)
   Genes: axy:AXYL_06010

27. Beta-ureidopropionase, EC 3.5.1.6
   3-Ureidopropanoate + H2O + 2 H+ → CO2 + NH3 + beta-Alanine  (cytosol)
   Genes: bhm:D558_3569 or bpdz:BBN53_10345 or bho:D560_3778

28. 5,6-Dihydrothymine amidohydrolase, EC 3.5.2.2
   Dihydrothymine + H2O ⇌ 3-Ureidoisobutyrate + H+  (cytosol)
   Genes: axy:AXYL_06010

29. 3-Ureidoisobutyrate amidohydrolase, EC 3.5.1.6
   3-Ureidoisobutyrate + H2O + 2 H+ → CO2 + NH3 + L-3-Amino-isobutyrate  (cytosol)
   Genes: bhm:D558_3569 or bpdz:BBN53_10345 or bho:D560_3778

30. P1,P4-Bis(5'-Uridyl)-Tetraphosphate Uridylohydrolase, EC 3.6.1.17
   UppppU + H2O → UTP + H+ + UMP  (cytosol)
   Genes: vin:AKJ08_0363

31. 5-Methylcytosine aminohydrolase, EC 3.5.4.1
   5-Methylcytosine + H2O + H+ ⇌ Thymine + NH3  (cytosol)
   Genes: bho:D560_1648

32. Cytosine aminohydrolase, EC 3.5.4.1
   Cytosine + H2O + H+ → NH3 + Uracil  (cytosol)
   Genes: bho:D560_1648

33. Cytidylate Kinase, EC 2.7.4.14, 2.7.4.25
   ATP + CMP + H+ ⇌ ADP + CDP  (cytosol)
   Genes: bho:D560_2487

34. 2'-Deoxycytidine diphosphate:oxidized-thioredoxin 2'-oxidoreductase, EC 1.17.4.1
   CDP + trdrd ⇌ dCDP + H2O + trdox  (cytosol)
   Genes: mkr:MKOR_38700 or bho:D560_1996 or bho:D560_1995

35. Dcdp Phosphotransferase, EC 2.7.4.6
   ATP + dCDP ⇌ ADP + dCTP  (cytosol)
   Genes: bho:D560_0698

36. Dctp Deaminase, EC 3.5.4.13
   dCTP + H2O + H+ ⇌ dUTP + NH3  (cytosol)
   Genes: bho:D560_0514

37. Dutp Pyrophosphatase, EC 3.6.1.19, 3.6.1.23
   H2O + dUTP → PPi + 2 H+ + dUMP  (cytosol)
   Genes: bhm:D558_3229 or bho:D560_3655 or gct:GC56T3_0826 or pbq:C3V37_07720

38. 5'-Nucleotidase (Dump), EC 3.1.3.5
   dUMP + H2O → Phosphate + Deoxyuridine  (cytosol)
   Genes: mdv:C5Q96_06450 or bho:D560_3705 or nmk:CHR53_23625 or vpn:A21D_00711

39. 5,10-Methylenetetrahydrofolate:dUMP C-methyltransferase, EC 2.1.1.45
   5-10-Methylenetetrahydrofolate + dUMP → dTMP + Dihydrofolate  (cytosol)
   Genes: bho:D560_0486

40. 5'-nucleotidase (dTMP), EC 3.1.3.35, 3.1.3.5
   dTMP + H2O → Thymidine + Phosphate  (cytosol)
   Genes: mdv:C5Q96_06450 or bho:D560_3705 or nmk:CHR53_23625 or vpn:A21D_00711

41. Thymidylate Kinase, EC 2.7.4.12, 2.7.4.13, 2.7.4.9
   ATP + H+ + dTMP ⇌ dTDP + ADP  (cytosol)
   Genes: bho:D560_3459 or fri:FraEuI1c_0317

42. Dtdp Phosphotransferase, EC 2.7.4.6
   ATP + dTDP ⇌ TTP + ADP  (cytosol)
   Genes: bho:D560_0698

43. ATP:dUMP phosphotransferase, EC 2.7.4.4, 2.7.4.9
   ATP + H+ + dUMP ⇌ ADP + dUDP  (cytosol)
   Genes: bho:D560_3459 or fri:FraEuI1c_0317

44. 2'-Deoxyuridine 5'-diphosphate:oxidized-thioredoxin, EC 1.17.4.1
   UDP + trdrd ⇌ dUDP + H2O + trdox  (cytosol)
   Genes: mkr:MKOR_38700 or bho:D560_1996 or bho:D560_1995

45. Dudp Phosphotransferase, EC 2.7.4.6
   ATP + dUDP ⇌ ADP + dUTP  (cytosol)
   Genes: bho:D560_0698

46. Thioredoxin Reductase (Nadph), EC 1.6.4.5, 1.8.1.9
   NADPH + H+ + trdox ⇌ NADP + trdrd  (cytosol)
   Genes: ipo:Ilyop_2474 or nmg:Nmag_0784 or rha:RHA1_ro11234 or bhm:D558_1730 or bhm:D558_0199 or vff:VITFI_CDS1211 or mhad:B586_16720

47. Cytidylate Kinase, EC 2.7.4.14, 2.7.4.25
   ATP + H+ + dCMP ⇌ ADP + dCDP  (cytosol)
   Genes: bho:D560_2487

48. 3-Hydroxypropionate:Nadp+ Oxidoreductase, EC 1.1.1.-, 1.1.1.298
   Hydracrylic acid + NADP ⇌ NADPH + H+ + 3-Oxopropanoate  (cytosol)
   Genes: blag:BLTE_01980